Organism: Pseudomonas aeruginosa PAO1
Source: PAMDB

## Proteins
Glycerol-3-phosphate acyltransferase (plsB, PA3673); Phosphatidylserine decarboxylase proenzyme (psd, PA4957)

## Metabolites
Coenzyme A; Phosphate; Dihydroxyacetone phosphate; L-Serine; Carbon dioxide; Water; NADP; NADPH; Pyrophosphate; Hydrogen Ion; PE(18:0/16:0); Cytidine triphosphate; Cytidine monophosphate; PG(16:0/16:0); Glycerol 3-phosphate; PGP(16:0/16:0); Stearoyl-CoA; Ethanolamine

Pathway: phospholipid biosynthesis CL(16:1(9Z)/16:0/19:0cycv8c/19:0cycv8c)